NT5075 (franciscozorrilla/melanie_screen_GEMs): Glutamate metabolism
Organism: an organism or community that the file does not name
5 reactions and 7 genes.
The model file names no subsystems; reactions are grouped by the subsystem or pathway that their identifiers have in BiGG, VMH, KEGG or MetaCyc, so a group may be only a fragment of its pathway.

reaction | equation | compartment | EC | gene rule | PMID
Glutaminase | L-Glutamine + H2O → L-Glutamate + Ammonium | periplasm | 6.3.5.5 | - | -
Glutamine synthetase | ATP + L-Glutamate + Ammonium → ADP + L-Glutamine + H+ + Phosphate | cytosol | 6.3.1.2 | NC_012778_1_1725 or NC_012778_1_390 | -
Glutamate synthase  NADH2 | 2-Oxoglutarate + L-Glutamine + H+ + Nicotinamide adenine dinucleotide - reduced → 2 L-Glutamate + Nicotinamide adenine dinucleotide | cytosol | 1.4.1.14 | NC_012778_1_1326 | -
Glutamate dehydrogenase (NADP) | L-Glutamate + H2O + Nicotinamide adenine dinucleotide phosphate ⇌ 2-Oxoglutarate + H+ + Nicotinamide adenine dinucleotide phosphate - reduced + Ammonium | cytosol | 1.4.1.4 | NC_012778_1_1518 | -
Glutamate synthase (NADPH) | 2-Oxoglutarate + L-Glutamine + H+ + Nicotinamide adenine dinucleotide phosphate - reduced → 2 L-Glutamate + Nicotinamide adenine dinucleotide phosphate | cytosol | 1.4.1.13 | NC_012778_1_1219 or NC_012778_1_1795 or (NC_012778_1_1326 and NC_012778_1_1327) | -